Organism: Bos taurus
Category: Metabolic
Propagated by homology from PW041600

## Summary
A triglyceride (TG, triacylglycerol, TAG, or triacylglyceride) is an ester derived from glycerol and three fatty acids. Triglycerides are the main constituents of body fat in humans and other animals, as well as vegetable fat. They are also present in the blood to enable the bidirectional transference of adipose fat and blood glucose from the liver, and are a major component of human skin oils. (Wikipedia) De novo biosynthesis of triglycerides is also known as the phosphatidic acid pathway, and it is mainly associated with the liver and adipose tissue. All membrane-localized enzymes are coloured dark green in the image. First, dihydroxyacetone phosphate (or glycerone phosphate) from glycolysis is used by the cytosolic enzyme glycerol-3-phosphate dehydrogenase [NAD(+)] to synthesize sn-glycerol 3-phosphate. Second, the mitochondrial outer membrane enzyme glycerol-3-phosphate acyltransferase esterifies an acyl-group to the sn-1 position of sn-glycerol 3-phosphate to form 1-acyl-sn-glycerol 3-phosphate (lysophosphatidic acid or LPA). The next three steps are localized to the endoplasmic reticulum membrane. The enzyme 1-acyl-sn-glycerol-3-phosphate acyltransferase converts LPA into phosphatidic acid (1,2-diacyl-sn-glycerol 3-phosphate) by esterifying an acyl-group to the sn-2 position of the glycerol backbone. Next, magnesium-dependent phosphatidate phosphatase catalyzes the conversion of phosphatidic acid into diacylglycerol. Last, the enzyme diacylglycerol O-acyltransferase synthesizes triacylglycerol from diacylglycerol and a fatty acyl-CoA.

## Reactions among these elements
1. Dihydroxyacetone phosphate + NADH => Glycerol 3-phosphate + NAD; enzyme: Glycerol-3-phosphate dehydrogenase [NAD(+)], cytoplasmic (GPD1)
2. Isoeicosanoyl-CoA + Glycerol 3-phosphate => Coenzyme A + LysoPA(i-20:0/0:0); enzyme: Glycerol-3-phosphate acyltransferase (GNPAT)
3. LysoPA(i-20:0/0:0) + Isotetracosanoyl-CoA => Coenzyme A + PA(i-20:0/i-24:0); enzyme: 1-Acyl-sn-glycerol-3-phosphate acyltransferase (AGPAT1)
4. PA(i-20:0/i-24:0) + Water => DG(i-20:0/i-24:0/0:0) + Phosphate; enzyme: Phosphatidate phosphatase
5. DG(i-20:0/i-24:0/0:0) + Anteisopentacosanoyl-CoA => TG(i-20:0/i-24:0/a-25:0) + Coenzyme A; enzyme: Diacylglycerol O-acyltransferase

## Proteins
Glycerol-3-phosphate dehydrogenase [NAD(+)], cytoplasmic (GPD1, Q5EA88)

## Metabolites
Anteisopentacosanoyl-CoA; Coenzyme A; DG(i-20:0/i-24:0/0:0); Dihydroxyacetone phosphate; Glycerol 3-phosphate; Hydrogen Ion; Isoeicosanoyl-CoA; Isotetracosanoyl-CoA; LysoPA(i-20:0/0:0); NAD; NADH; PA(i-20:0/i-24:0); Phosphate; TG(i-20:0/i-24:0/a-25:0); Water

Pathway: De Novo Triacylglycerol Biosynthesis TG(i-20:0/i-24:0/a-25:0) (PW166036)